bin_055 (David-Lee86/min-com-choc): oxalate degradation VI
Organism: an organism or community that the file does not name
4 reactions and 2 genes.

1. Oxalate:CoA ligase (AMP-forming)
   CoA + oxalate + ATP -> oxalyl-CoA + diphosphate + AMP  (cytosol)
   Genes: (bin_055_contig4_111389_112873_+) or (bin_055_contig4_112909_113079_+)

2. Oxalyl-CoA carboxy-lyase
   H+ + oxalyl-CoA -> CO2 + formyl-CoA  (cytosol)

3. Formyl-CoA hydrolase
   H2O + formyl-CoA -> H+ + formate + CoA  (cytosol)

4. Formate:NAD+ oxidoreductase
   formate + NAD+ -> CO2 + NADH  (cytosol)

Genes: bin_055_contig4_111389_112873_+, bin_055_contig4_112909_113079_+